Path2Models BMID000000140356: Reactions with no subsystem (part 7 of 7)
Organism: Azospirillum lipoferum (strain 4B)
997 reactions and 801 genes.

842. cellobiose glucohydrolase (MNXR10073_i), EC 3.2.1.108, 3.2.1.21, 3.2.1.74
   2 beta-D-glucose ⇌ beta-cellobiose + H2O  (intracellular)
   Genes: MetaCyc_GJAA_5969_MONOMER or MetaCyc_GJAA_5990_MONOMER or MetaCyc_GJAA_5410_MONOMER or MetaCyc_GJAA_4899_MONOMER
   KEGG R06092

843. MNXR63103_i, EC 3.2.1.21
   H2O + linustatin ⇌ beta-D-glucose + linamarin  (intracellular)
   Genes: MetaCyc_GJAA_5969_MONOMER or MetaCyc_GJAA_5990_MONOMER or MetaCyc_GJAA_5410_MONOMER or MetaCyc_GJAA_4899_MONOMER

844. MNXR49061_i, EC 3.2.1.21
   beta-D-glucose + a non glucosylated glucose acceptor ⇌ beta-D-glucoside + H2O  (intracellular)
   Genes: MetaCyc_GJAA_5969_MONOMER or MetaCyc_GJAA_5990_MONOMER or MetaCyc_GJAA_5410_MONOMER or MetaCyc_GJAA_4899_MONOMER

845. MNXR19791_i, EC 3.2.1.74
   beta-D-glucose + a 1,4-β-D-glucan ⇌ a 1,4-β-D-glucan  (intracellular)
   Genes: MetaCyc_GJAA_5969_MONOMER or MetaCyc_GJAA_5990_MONOMER or MetaCyc_GJAA_5410_MONOMER or MetaCyc_GJAA_4899_MONOMER

846. MNXR20123_i, EC 3.2.1.22
   H2O + beta-melibiose ⇌ beta-D-glucose + alpha-D-galactose  (intracellular)
   Genes: MetaCyc_GJAA_5991_MONOMER

847. MNXR8754_i, EC 5.1.3.3, 5.1.3.-
   beta-D-galactose ⇌ alpha-D-galactose  (intracellular)
   Genes: MetaCyc_GJAA_6045_MONOMER or MetaCyc_GJAA_3419_MONOMER

848. MNXR20373_i, EC 2.7.1.6
   H(+) + alpha-D-galactose 1-phosphate(2-) + ADP ⇌ ATP + alpha-D-galactose  (intracellular)
   Genes: MetaCyc_GJAA_6127_MONOMER

849. MNXR21524_i, EC 3.2.1.22
   stachyose + H2O ⇌ alpha-D-galactose + raffinose  (intracellular)
   Genes: MetaCyc_GJAA_5991_MONOMER

850. MNXR6513_i, EC 3.2.1.-, 3.2.1.22
   H2O + raffinose ⇌ sucrose + alpha-D-galactose  (intracellular)
   Genes: MetaCyc_GJAA_5991_MONOMER

851. Sugar-phosphate phosphohydrolase (MNXR59188_i), EC 3.1.3.23
   H2O + sugar phosphate ⇌ sucrose + phosphate  (intracellular)
   Genes: MetaCyc_GJAA_35_MONOMER
   KEGG R00804

852. MNXR61613_i, EC 2.7.3.9
   pyruvate + 3'-phospho-L-histidine ⇌ a [protein]-L-histidine + phosphoenolpyruvate  (intracellular)
   Genes: MetaCyc_GJAA_2661_MONOMER or MetaCyc_GJAA_2751_MONOMER

853. MNXR61828_i, EC 2.5.1.57
   H2O + phosphoenolpyruvate + an N-acyl-D-mannosamine 6-phosphate ⇌ N-acylneuraminate 9-phosphate + phosphate  (intracellular)
   Genes: MetaCyc_GJAA_6202_MONOMER or MetaCyc_GJAA_3455_MONOMER

854. MNXR22557_i
   pyruvate + hydroxylamine ⇌ H2O + pyruvate oxime  (intracellular)

855. MNXR62049_i, EC 1.9.6.1
   nitrite + ferricytochrome ⇌ nitrate + ferrocytochrome  (intracellular)
   Genes: MetaCyc_GJAA_6029_MONOMER or MetaCyc_GJAA_4512_MONOMER or MetaCyc_GJAA_132_MONOMER

856. MNXR37108_i, EC 6.3.2.17
   a tetrahydrofolate-glutamate + ATP + L-glutamate ⇌ a tetrahydrofolate-glutamate + ADP + phosphate  (intracellular)
   Genes: MetaCyc_GJAA_2718_MONOMER

857. MNXR37110_i, EC 6.3.2.17
   ATP + an N10-formyl-tetrahydrofolate + L-glutamate ⇌ ADP + an N10-formyl-tetrahydrofolate + phosphate  (intracellular)

858. MNXR37935_i, EC 6.3.2.17
   a 5,10-methylene-tetrahydrofolate + ATP + L-glutamate ⇌ a 5,10-methylene-tetrahydrofolate + ADP + phosphate  (intracellular)

859. phosphate-monoester phosphohydrolase (MNXR56440_i), EC 3.1.3.1, 3.1.3.2
   a primary alcohol + phosphate ⇌ phosphate monoester (0) + H2O  (intracellular)
   Genes: MetaCyc_GJAA_3033_MONOMER
   KEGG R00626

860. MNXR61965_i, EC 5.3.1.12
   keto-D-fructuronate ⇌ D-glucuronate  (intracellular)
   Genes: MetaCyc_GJAA_5557_MONOMER

861. RXN-13772
   L-glucono-1,5-lactone: C6H10O6 + H2O ⇌ L-gluconate: C6H11O7 + H(+)  (intracellular)

862. MNXR22956_i, EC 4.2.1.17
   a cis-2-enoyl-CoA + H2O ⇌ a (3R)-3-hydroxyacyl-CoA  (intracellular)
   Genes: MetaCyc_GJAA_5054_MONOMER or MetaCyc_GJAA_2983_MONOMER or MetaCyc_GJAA_3495_MONOMER or MetaCyc_GJAA_3548_MONOMER or MetaCyc_GJAA_1036_MONOMER or MetaCyc_GJAA_1678_MONOMER or MetaCyc_GJAA_1683_MONOMER or MetaCyc_GJAA_2553_MONOMER

863. MNXR24306_i, EC 3.1.26.12
   a polycistronic tRNA precursor ⇌ a polycistronic tRNA precursor + a tRNA precursor with a 5' extension and a long 3' trailer  (intracellular)
   Genes: MetaCyc_GJAA_5407_MONOMER or MetaCyc_GJAA_5594_MONOMER or MetaCyc_GJAA_363_MONOMER or MetaCyc_GJAA_2285_MONOMER

864. R09093 (MNXR18591_i)
   (6R)-5,10-methylenetetrahydrofolate + H2O ⇌ formaldehyde + (6S)-5,6,7,8-tetrahydrofolate  (intracellular)
   KEGG R09093

865. methanol:hydrogen-peroxide oxidoreductase (MNXR4427_i), EC 1.11.1.21, 1.11.1.6, 1.11.1.7
   2 H2O + formaldehyde ⇌ methanol + hydrogen peroxide  (intracellular)
   Genes: AZOLI_p30387 or AZOLI_p30178 or AZOLI_p10948 or AZOLI_p10951 or AZOLI_p10949 or AZOLI_p10950 or AZOLI_p10954 or AZOLI_p10955 or AZOLI_p10956 or AZOLI_p10957 or AZOLI_p10958
   KEGG R00602

866. MNXR21002_i, EC 3.1.1.1
   H(+) + methanol + indole-3-acetate ⇌ methyl indole-3-acetate + H2O  (intracellular)
   Genes: MetaCyc_GJAA_4806_MONOMER or MetaCyc_GJAA_3458_MONOMER or MetaCyc_GJAA_3859_MONOMER or MetaCyc_GJAA_1177_MONOMER

867. MNXR62209_i, EC 3.1.1.1
   H2O + methyl (-)-jasmonate ⇌ H(+) + methanol + jasmonate  (intracellular)
   Genes: MetaCyc_GJAA_4806_MONOMER or MetaCyc_GJAA_3458_MONOMER or MetaCyc_GJAA_3859_MONOMER or MetaCyc_GJAA_1177_MONOMER

868. MNXR24752_i, EC 3.1.1.1
   H(+) + methanol + salicylate ⇌ methyl salicylate + H2O  (intracellular)
   Genes: MetaCyc_GJAA_4806_MONOMER or MetaCyc_GJAA_3458_MONOMER or MetaCyc_GJAA_3859_MONOMER or MetaCyc_GJAA_1177_MONOMER

869. MNXR57496_i, EC 1.11.1.11
   H(+) + ascorbate + L-dehydroascorbate ⇌ 2 Ascorbate radical  (intracellular)

870. MNXR56782_i, EC 1.11.1.11
   2 H2O + 2 Ascorbate radical ⇌ 2 H(+) + 2 ascorbate + hydrogen peroxide  (intracellular)

871. MNXR22154_i, EC 1.11.1.11
   H(+) + 2 ascorbate + hydrogen peroxide ⇌ ascorbate + 2 H2O + L-dehydroascorbate  (intracellular)

872. MNXR22275_i, EC 1.7.9.-
   H2O + 2 an oxidized pseudoazurin + dinitrogen oxide ⇌ 2 H(+) + a reduced pseudoazurin + 2 nitric oxide  (intracellular)
   Genes: MetaCyc_GJAA_4601_MONOMER or MetaCyc_GJAA_4602_MONOMER

873. aryl-sulfate sulfohydrolase (MNXR59230_i), EC 3.1.6.1
   H(+) + phenol + sulfate ⇌ aryl sulfate + H2O  (intracellular)
   Genes: MetaCyc_GJAA_4823_MONOMER
   KEGG R01243

874. MNXR20243_i, EC 2.5.1.-
   O-phosphonato-L-homoserine(2-) + L-cysteine zwitterion ⇌ L-cystathionine dizwitterion + phosphate  (intracellular)
   Genes: MetaCyc_GJAA_4649_MONOMER

875. MNXR21031_i
   (5-hydroxyindol-3-yl)acetaldehyde + L-cysteine zwitterion ⇌ 5-hydroxyindole thiazolidine carboxylate + H2O  (intracellular)

876. MNXR20332_i, EC 5.3.3.8
   a cis-3-enoyl-CoA ⇌ a trans-2-enoyl-CoA  (intracellular)
   Genes: MetaCyc_GJAA_5054_MONOMER

877. MNXR37677_i, EC 2.4.2.1
   purine ribonucleoside + arsenate(2-) ⇌ ribose-1-arsenate + purine nucleobase  (intracellular)
   Genes: MetaCyc_GJAA_3384_MONOMER

878. RXN-14029
   a purine 2'-deoxyribonucleoside: + phosphate ⇌ purine nucleobase + 2-deoxy-alpha-D-ribose 1-phosphate(2-)  (intracellular)
   Genes: MetaCyc_GJAA_3384_MONOMER

879. MNXR37237_i, EC 2.4.2.1
   purine ribonucleoside + phosphate ⇌ alpha-D-ribose 1-phosphate(2-) + purine nucleobase  (intracellular)
   Genes: MetaCyc_GJAA_3384_MONOMER

880. ATP:3'-dephospho-CoA 5-triphosphoribosyltransferase (MNXR55961_i), EC 2.7.8.25
   adenine + 2'-(5''-triphosphoribosyl)-3'-dephospho-CoA ⇌ ATP + 3'-dephospho-CoA(2-)  (intracellular)
   Genes: MetaCyc_GJAA_3728_MONOMER
   KEGG R09675

881. MNXR21687_i, EC 2.4.2.1
   5'-deoxy-5'-fluoroadenosine + phosphate ⇌ 5-fluoro-5-deoxy-D-ribose-1-phosphate + adenine  (intracellular)
   Genes: MetaCyc_GJAA_3384_MONOMER

882. MNXR21667_i, EC 2.4.2.1
   5'-chloro-5'-deoxyadenosine + phosphate ⇌ 5-chloro-5-deoxyribose 1-phosphate + adenine  (intracellular)
   Genes: MetaCyc_GJAA_3384_MONOMER

883. MNXR24137_i, EC 3.2.2.27
   uracil + an AP(apurinic or apyrimidinic) site created by glycosylic bond cleavage ⇌ a DNA with uracil  (intracellular)
   Genes: MetaCyc_GJAA_5924_MONOMER or MetaCyc_GJAA_2694_MONOMER

884. MNXR22800_i
   2 a biotinylated [BCCP monomer] ⇌ a biotinylated [BCCP dimer]  (intracellular)

885. citrate hydroxymutase (MNXR30608_i), EC 4.2.1.3
   isocitrate(3-) ⇌ citrate  (intracellular)
   Genes: AZOLI_2533 or AZOLI_p30282
   KEGG R01324

886. 3-isopropylmalate dehydratase (MNXR6217_i), EC 4.2.1.33
   (2S)-2-isopropylmalate(2-) ⇌ (2R,3S)-3-isopropylmalate(2-)  (intracellular)
   Genes: AZOLI_2479 or AZOLI_p10237 or AZOLI_p20493 or AZOLI_0698 or AZOLI_p10236 or AZOLI_p20494 or MetaCyc_GJAA_4278_MONOMER or MetaCyc_GJAA_4279_MONOMER or MetaCyc_GJAA_3161_MONOMER or MetaCyc_GJAA_3162_MONOMER or MetaCyc_GJAA_652_MONOMER or MetaCyc_GJAA_2300_MONOMER
   KEGG R10170

887. RXN-14026
   CMP + H2O ⇌ cytidine + phosphate  (intracellular)
   Genes: MetaCyc_GJAA_4639_MONOMER or MetaCyc_GJAA_3482_MONOMER or MetaCyc_GJAA_1307_MONOMER

888. MNXR24190_i, EC 6.5.1.-
   a 3' half-tRNA molecule with a hydroxyl on its 5' end ⇌ a ligated tRNA  (intracellular)
   Genes: MetaCyc_GJAA_2786_MONOMER

889. MNXR61929_i, EC 4.1.99.3
   cyclobutadipyrimidine ⇌ DNA-Adjacent-Pyrimidines  (intracellular)
   Genes: MetaCyc_GJAA_1753_MONOMER

890. MNXR21669_i, EC 4.2.1.-
   H2O + 5-chloro-4-hydroxy-2-oxopentanoate ⇌ 5-chloro-5-deoxy-D-ribonate  (intracellular)
   Genes: MetaCyc_GJAA_5218_MONOMER

891. MNXR63919_i
   3-trans,5-cis-tetradecadienoyl-CoA ⇌ 2-trans,5-cis-tetradecadienoyl-CoA  (intracellular)

892. MNXR24269_i
   H2O + 2-trans,5-cis-tetradecadienoyl-CoA ⇌ 3-hydroxy-5-cis-tetradecenoyl-CoA  (intracellular)
   Genes: MetaCyc_GJAA_5054_MONOMER or MetaCyc_GJAA_2983_MONOMER or MetaCyc_GJAA_3495_MONOMER or MetaCyc_GJAA_3548_MONOMER or MetaCyc_GJAA_1036_MONOMER or MetaCyc_GJAA_1678_MONOMER or MetaCyc_GJAA_1683_MONOMER or MetaCyc_GJAA_2553_MONOMER

893. MNXR24139_i, EC 3.2.2.23
   an AP(apurinic or apyrimidinic) site created by glycosylic bond cleavage ⇌ a damaged DNA (purine or pyrimidine)  (intracellular)
   Genes: MetaCyc_GJAA_2961_MONOMER

894. MNXR19655_i, EC 3.1.22.4
   DNA combined with exogenous DNA to form a recombinational junction ⇌ resolution of recombinational junction formation of two intact strands  (intracellular)
   Genes: MetaCyc_GJAA_764_MONOMER or MetaCyc_GJAA_1740_MONOMER

895. MNXR22478_i, EC 3.2.1.1
   starch + H2O ⇌ a large-branched glucan  (intracellular)
   Genes: MetaCyc_GJAA_4719_MONOMER

896. MNXR22398_i
   2,3-diketogulonate ⇌ 2-carboxy-L-xylonolactone  (intracellular)

897. MNXR22399_i
   H2O + 2-carboxy-L-xylonolactone ⇌ H(+) + 2-carboxy-L-threo-pentonate  (intracellular)

898. MNXR22400_i
   cyclic- 3,4-O-oxalyl-L-threonate ⇌ cyclic-2,3-O-oxalyl-L-threonate  (intracellular)

899. MNXR19860_i, EC 3.4.19.11
   N-acetylmuramoyl-L-ala-D-glu-(L)-meso-diaminopimelic acid -(L)-D-ala + H2O ⇌ meso-diaminopimelic acid-(L)-D-ala + N-acetylmuramoyl-L-ala-D-glu  (intracellular)
   Genes: MetaCyc_GJAA_1305_MONOMER

900. MNXR61880_i, EC 2.3.2.8
   protein polypeptide chain + Arg-tRNA(Arg) ⇌ tRNA(Arg) + a [protein]-L-arginine  (intracellular)
   Genes: MetaCyc_GJAA_1491_MONOMER

901. MNXR36757_i, EC 3.8.1.11
   H2O + an (R)-2-haloacid ⇌ (R)-2-hydroxyacid + halide  (intracellular)
   Genes: MetaCyc_GJAA_3771_MONOMER

902. MNXR61477_i, EC 3.8.1.10, 3.8.1.2
   H2O + an (S)-2-haloacid ⇌ (R)-2-hydroxyacid + halide  (intracellular)
   Genes: MetaCyc_GJAA_3771_MONOMER or MetaCyc_GJAA_3768_MONOMER or MetaCyc_GJAA_2277_MONOMER

903. MNXR61824_i, EC 3.8.1.11
   H2O + an (S)-2-haloacid ⇌ a (2S)-2-hydroxycarboxylate + halide  (intracellular)
   Genes: MetaCyc_GJAA_3771_MONOMER

904. MNXR36960_i, EC 3.8.1.10, 3.8.1.9
   H2O + an (R)-2-haloacid ⇌ a (2S)-2-hydroxycarboxylate + halide  (intracellular)
   Genes: MetaCyc_GJAA_3771_MONOMER

905. MNXR62032_i, EC 5.1.99.1
   (S)-methylmalonyl-CoA ⇌ (R)-methylmalonyl-CoA  (intracellular)
   Genes: MetaCyc_GJAA_2020_MONOMER

906. ATP:1,6-anhydro-N-acetylmuramate 6-phosphotransferase (MNXR726_i), EC 2.7.1.170
   H2O + 1,6-anhydro-N-acetyl-beta-muramate + ATP ⇌ H(+) + N-acetyl-beta-muramate 6-phosphate + ADP  (intracellular)
   Genes: MetaCyc_GJAA_2287_MONOMER
   KEGG R09640

907. MNXR61838_i, EC 5.99.1.3
   ATP + double-stranded DNA ⇌ a negatively supercoiled DNA + ADP + phosphate  (intracellular)
   Genes: MetaCyc_GJAA_1153_MONOMER or MetaCyc_GJAA_2936_MONOMER

908. MNXR20040_i, EC 5.99.1.2
   a negatively supercoiled DNA ⇌ a relaxed DNA  (intracellular)
   Genes: MetaCyc_GJAA_4995_MONOMER or MetaCyc_GJAA_1526_MONOMER or MetaCyc_GJAA_1608_MONOMER or MetaCyc_GJAA_1681_MONOMER or MetaCyc_GJAA_1717_MONOMER

909. L-Leucyl-tRNA:protein leucyltransferase (MNXR59540_i), EC 2.3.2.6
   Leu-tRNA(Leu) + protein polypeptide chain ⇌ L-leucyl-protein + polynucleotide  (intracellular)
   Genes: MetaCyc_GJAA_2286_MONOMER
   KEGG R03813

910. MNXR63853_i
   polynucleotide ⇌ tRNA containing 5,6-dihydrouridine  (intracellular)
   Genes: MetaCyc_GJAA_735_MONOMER or MetaCyc_GJAA_1249_MONOMER

911. MNXR61873_i, EC 3.1.1.29
   H2O + N-substituted aminoacyl-tRNA ⇌ an N-substituted amino acid + polynucleotide  (intracellular)
   Genes: MetaCyc_GJAA_1816_MONOMER

912. MNXR24435_i, EC 3.1.3.12
   trehalose-cis-keto-mono-mycolate + phosphate ⇌ 6-O-cis-keto-mycolyl-trehalose-6-phosphate + H2O  (intracellular)
   Genes: MetaCyc_GJAA_372_MONOMER

913. MNXR24432_i, EC 3.1.3.12
   alpha,alpha'-trehalose 6-mycolate + phosphate ⇌ 6-O-mycolyl-trehalose-6-phosphate + H2O  (intracellular)
   Genes: MetaCyc_GJAA_372_MONOMER

914. MNXR49556_i
   an epoxyqueuosine34 in tRNA ⇌ queuosine at position 34 of a tRNA  (intracellular)
   Genes: MetaCyc_GJAA_1987_MONOMER

915. MNXR24324_i, EC 3.1.13.1
   AMP + RNase II substrate with no poly-A tail ⇌ RNase II poly-A substrate mRNA  (intracellular)
   Genes: MetaCyc_GJAA_5407_MONOMER or MetaCyc_GJAA_5594_MONOMER or MetaCyc_GJAA_2285_MONOMER

916. MNXR9565_i, EC 1.14.11.34
   H(+) + H2O + guanidine + (S)-1-pyrroline-5-carboxylate ⇌ H(+) + N(omega)-hydroxyarginine  (intracellular)

917. Spermidine:putrescine 4-aminobutyltransferase (propane-1,3-diamine-forming) (MNXR8129_i), EC 2.5.1.44, 2.5.1.45
   putrescine + spermidine(3+) ⇌ sym-homospermidinium(3+) + propane-1,3-diamine  (intracellular)
   Genes: MetaCyc_GJAA_1078_MONOMER
   KEGG R01919

918. MNXR19561_i, EC 2.7.10.1, 2.7.10.2
   H(+) + ADP + a protein-L-tyrosine phosphate ⇌ ATP + a [protein]-L-tyrosine  (intracellular)
   Genes: MetaCyc_GJAA_5442_MONOMER or MetaCyc_GJAA_5030_MONOMER or MetaCyc_GJAA_3445_MONOMER

919. MNXR20666_i, EC 3.1.3.48
   H2O + a protein-L-tyrosine phosphate ⇌ a [protein]-L-tyrosine + phosphate  (intracellular)
   Genes: MetaCyc_GJAA_5587_MONOMER or MetaCyc_GJAA_4636_MONOMER or MetaCyc_GJAA_2978_MONOMER or MetaCyc_GJAA_2692_MONOMER

920. MNXR24436_i, EC 3.1.3.12
   trehalose-trans-keto-mono-mycolate + phosphate ⇌ 6-O-trans-keto-mycolyl-trehalose-6-phosphate + H2O  (intracellular)
   Genes: MetaCyc_GJAA_372_MONOMER

921. MNXR61727_i, EC 3.2.1.8
   H2O + a (1→4)-β-D-xylan ⇌ xylotetraose  (intracellular)
   Genes: MetaCyc_GJAA_3444_MONOMER

922. MNXR61705_i, EC 3.2.1.37
   H2O + xylotetraose ⇌ beta-D-xylose  (intracellular)

923. RXN-13908
   10-formyltetrahydrofolate-4a-carbinolamine: C20H21N7O8 ⇌ q-10-formyldihydrofolate: C20H19N7O7 + H2O  (intracellular)
   Genes: MetaCyc_GJAA_617_MONOMER or MetaCyc_GJAA_2696_MONOMER

924. MNXR24433_i, EC 3.1.3.12
   trehalose-cis-methoxy-mono-mycolate + phosphate ⇌ 6-O-cis-methoxy-mycolyl-trehalose-6-phosphate + H2O  (intracellular)
   Genes: MetaCyc_GJAA_372_MONOMER

925. MNXR2316_i, EC 6.3.3.2
   (6R)-5,10-methenyltetrahydrofolate + ADP + phosphate ⇌ (6S)-5-formyltetrahydrofolate(2-) + ATP  (intracellular)
   Genes: MetaCyc_GJAA_761_MONOMER

926. MNXR24434_i, EC 3.1.3.12
   trehalose-trans-methoxy-mono-mycolate + phosphate ⇌ 6-O-trans-methoxy-mycolyl-trehalose-6-phosphate + H2O  (intracellular)
   Genes: MetaCyc_GJAA_372_MONOMER

927. ATP:protein phosphotransferase (MNXR59119_i), EC 2.7.1.13, 2.7.11.1, 2.7.11.10, 2.7.11.11, 2.7.11.12, 2.7.11.13, 2.7.11.17, 2.7.11.21, 2.7.11.22, 2.7.11.24, 2.7.11.25, 2.7.11.30, 2.7.11.8, 2.7.11.9, 2.7.12.1, 2.7.12.2
   ATP + protein polypeptide chain ⇌ a phosphoprotein + ADP  (intracellular)
   Genes: MetaCyc_GJAA_5604_MONOMER or MetaCyc_GJAA_5605_MONOMER or MetaCyc_GJAA_4715_MONOMER or MetaCyc_GJAA_4971_MONOMER or MetaCyc_GJAA_3084_MONOMER or MetaCyc_GJAA_3182_MONOMER or MetaCyc_GJAA_280_MONOMER or MetaCyc_GJAA_2755_MONOMER
   KEGG R00162

928. D-arabinose-5-phosphate aldose-ketose-isomerase (MNXR300_i), EC 5.3.1.13
   D-arabinose 5-phosphate ⇌ D-ribulose 5-phosphate(2-)  (intracellular)
   Genes: MetaCyc_GJAA_2675_MONOMER
   KEGG R01530

929. MNXR4586_i, EC 2.7.1.16, 2.7.1.47
   H(+) + D-ribulose 5-phosphate(2-) + ADP ⇌ ATP + D-ribulose  (intracellular)

930. MNXR2850_i, EC 5.3.1.12
   D-galacturonate ⇌ D-tagaturonate  (intracellular)
   Genes: MetaCyc_GJAA_5557_MONOMER

931. MNXR24195_i, EC 1.-.-.-
   2 H(+) + N-ethylmaleimide ⇌ N-ethylsuccinimide  (intracellular)
   Genes: MetaCyc_GJAA_512_MONOMER or MetaCyc_GJAA_2282_MONOMER

932. RXN-14006
   S-methyl-5-thio-D-ribulose 1-phosphate(2-) ⇌ 1-methylthio-xylulose 5-phosphate: C6H11O7PS  (intracellular)

933. MNXR5372_i, EC 2.7.1.17
   H(+) + D-xylulose 5-phosphate(2-) + ADP ⇌ ATP + D-xylulose  (intracellular)
   Genes: MetaCyc_GJAA_4474_MONOMER

934. MNXR32942_i, EC 5.3.1.5
   aldehydo-D-xylose ⇌ D-xylulose  (intracellular)
   Genes: MetaCyc_GJAA_4386_MONOMER or MetaCyc_GJAA_4473_MONOMER

935. MNXR22021_i, EC 3.1.1.1
   H2O + salicyl-6-hydroxy-2-cyclohexene-on-oyl ⇌ H(+) + salicyl alcohol + 6-hydroxy-2-cyclohexen-one-carboxylate  (intracellular)
   Genes: MetaCyc_GJAA_4806_MONOMER or MetaCyc_GJAA_3458_MONOMER or MetaCyc_GJAA_3859_MONOMER or MetaCyc_GJAA_1177_MONOMER

936. MNXR22022_i, EC 3.1.1.1
   H2O + benzyl-6-hydroxy-2-cyclohexene-on-oyl ⇌ H(+) + benzyl alcohol + 6-hydroxy-2-cyclohexen-one-carboxylate  (intracellular)
   Genes: MetaCyc_GJAA_4806_MONOMER or MetaCyc_GJAA_3458_MONOMER or MetaCyc_GJAA_3859_MONOMER or MetaCyc_GJAA_1177_MONOMER

937. benzoyl-CoA:benzyl alcohol O-benzoyltransferase (MNXR9281_i), EC 2.3.1.196
   CoA + benzyl benzoate ⇌ benzoyl-CoA + benzyl alcohol  (intracellular)
   KEGG R09528

938. MNXR9766_i, EC 3.1.2.23
   H2O + benzoyl-CoA ⇌ H(+) + CoA + benzoate  (intracellular)

939. MNXR21353_i
   H2O + benzyl benzoate ⇌ H(+) + benzoate + benzyl alcohol  (intracellular)

940. MNXR62778_i
   H(+) + H2O + N-methylmyosmine ⇌ H(+) + pseudooxynicotine  (intracellular)

941. MNXR62584_i, EC 1.3.8.-
   5-chlorohydroxyquinol + FAD ⇌ 5-chlorohydroxyquinone + FADH2  (intracellular)

942. MNXR63873_i, EC 2.7.7.-
   single-stranded DNA ⇌ a short RNA Segment  (intracellular)
   Genes: MetaCyc_GJAA_867_MONOMER

943. MNXR58824_i, EC 2.7.1.167
   H(+) + D-glycero-beta-D-manno-heptose 1,7-bisphosphate + ADP ⇌ D-glycero-D-manno-heptose 7-phosphate + ATP  (intracellular)
   Genes: MetaCyc_GJAA_2432_MONOMER

944. D-glycero-beta-D-manno-heptose-7-phosphate aldose-ketose-isomerase (MNXR19002_i), EC 5.3.1.28
   sedoheptulose 7-phosphate(2-) ⇌ D-glycero-D-manno-heptose 7-phosphate  (intracellular)
   Genes: MetaCyc_GJAA_6163_MONOMER
   KEGG R09768

945. MNXR62415_i, EC 3.2.1.52
   H2O + an N-acetyl-D-galactosalaminyl-[glycoprotein] ⇌ Polysaccharide + N-acetyl-beta-D-galactosamine  (intracellular)
   Genes: MetaCyc_GJAA_3627_MONOMER

946. MNXR20028_i, EC 4.2.99.18
   a 3'-terminal unsaturated sugar + a 5'-phosphopolynucleotide ⇌ a DNA containing abasic site  (intracellular)
   Genes: MetaCyc_GJAA_2886_MONOMER

947. MNXR23441_i
   6 H(+) + 5-hydroxy-6-methylpyridine-3,4-dicarboxylate ⇌ 5-formyl-3-hydroxy-2-methylpyidine-4-carboxylate + H2O  (intracellular)

948. MNXR23442_i
   H(+) + 4-pyridoxate ⇌ 5-formyl-3-hydroxy-2-methylpyidine-4-carboxylate  (intracellular)

949. MNXR24228_i, EC 3.5.1.28
   GlcNAc-1,6-anhMurNAc-L-Ala-γ-D-Glu-DAP-D-Ala + H2O ⇌ N-acetyl-β-D-glucosamine(anhydrous)-N-acetylmuramate + L-alanyl-gamma-D-glutamyl-meso-diaminopimelate-D-alanine  (intracellular)
   Genes: MetaCyc_GJAA_3242_MONOMER or MetaCyc_GJAA_364_MONOMER

950. MNXR63890_i, EC 3.2.1.52
   N-acetyl-beta-D-glucosamine + 1,6-anhydro-N-acetyl-beta-muramate ⇌ N-acetyl-β-D-glucosamine(anhydrous)-N-acetylmuramate + H2O  (intracellular)
   Genes: MetaCyc_GJAA_3627_MONOMER

951. MNXR24138_i, EC 4.2.99.18
   a DNA containing a apyrimidinic site ⇌ a damaged DNA pyrimidine  (intracellular)
   Genes: MetaCyc_GJAA_2886_MONOMER

952. MNXR24217_i, EC 3.2.1.-
   a peptidoglycan polymer ⇌ a peptidoglycan polymer with GlcNAc end + a peptidoglycan polymer with 1,6-anhydromuropeptide end  (intracellular)
   Genes: MetaCyc_GJAA_1348_MONOMER or MetaCyc_GJAA_1766_MONOMER or MetaCyc_GJAA_2831_MONOMER

953. (S)-4-Hydroxymandelate racemase (MNXR15580_i), EC 5.1.2.2
   (S)-4-hydroxymandelate ⇌ (R)-4-hydroxymandelate  (intracellular)
   Genes: MetaCyc_GJAA_5350_MONOMER
   KEGG R04161

954. MNXR62122_i, EC 2.7.1.16
   H(+) + L-xylulose 5-phosphate(2-) + ADP ⇌ L(or D)-ribulose + ATP  (intracellular)
   Genes: MetaCyc_GJAA_4419_MONOMER

955. MNXR5448_i, EC 2.7.1.16
   H(+) + ADP + L-ribulose 5-phosphate(2-) ⇌ ATP + L-ribulose  (intracellular)

956. MNXR62226_i, EC 4.1.2.25
   glycolaldehyde + 2-amino-6-(hydroxymethyl)-7,8-dihydropteridin-4-ol ⇌ 7,8-dihydromonapterin  (intracellular)
   Genes: MetaCyc_GJAA_5392_MONOMER or MetaCyc_GJAA_3578_MONOMER or MetaCyc_GJAA_3739_MONOMER

957. MNXR61951_i, EC 2.4.1.-
   H(+) + dTDP + alpha-D-FucNAc4-(1->4)-beta-D-ManNAcA-(1->4)-D-GlcNAc-undecaprenyl diphosphate ⇌ beta-D-ManNAcA-(1->4)-alpha-D-GlcNAc-1-diphospho-ditrans,octacis-undecaprenol + dTDP-4-acetamido-4,6-dideoxy-D-galactose  (intracellular)

958. MNXR9339_i, EC 3.1.3.73
   H2O + adenosylcobalamin 5'-phosphate ⇌ adenosylcobalamin + phosphate  (intracellular)

959. MNXR49336_i, EC 5.2.1.8
   peptidylproline (ω = 180) ⇌ peptidylproline (ω = 0)  (intracellular)
   Genes: MetaCyc_GJAA_203_MONOMER or MetaCyc_GJAA_965_MONOMER or MetaCyc_GJAA_1071_MONOMER or MetaCyc_GJAA_1414_MONOMER

960. MNXR19366_i, EC 2.3.1.100
   CoA + O-palmitoyl-[myelin proteolipid] ⇌ MNXM19499_i + palmitoyl-CoA  (intracellular)
   Genes: MetaCyc_GJAA_4043_MONOMER

961. beta-Lactamhydrolase (MNXR37040_i), EC 3.5.2.6
   beta-lactam + H2O ⇌ a substituted β-amino acid  (intracellular)
   Genes: MetaCyc_GJAA_4747_MONOMER or MetaCyc_GJAA_4809_MONOMER or MetaCyc_GJAA_4276_MONOMER or MetaCyc_GJAA_3179_MONOMER or MetaCyc_GJAA_3689_MONOMER or MetaCyc_GJAA_286_MONOMER or MetaCyc_GJAA_2190_MONOMER
   KEGG R03743

962. MNXR37688_i, EC 6.2.1.26
   ADP + phosphate + 4-(2'-carboxyphenyl)-4-oxobutyryl-CoA ⇌ CoA + 2-succinatobenzoate + ATP  (intracellular)
   Genes: MetaCyc_GJAA_4273_MONOMER or MetaCyc_GJAA_4384_MONOMER

963. Adenosine 3',5'-bisphosphate 3'-phosphohydrolase (MNXR965_i), EC 3.1.3.7
   H2O + adenosine 3',5'-bisphosphate ⇌ AMP + phosphate  (intracellular)
   Genes: MetaCyc_GJAA_1222_MONOMER
   KEGG R00188

964. MNXR24194_i, EC 5.99.1.-
   a DNA segment ⇌ a DNA segment in reverse orientation  (intracellular)
   Genes: MetaCyc_GJAA_828_MONOMER or MetaCyc_GJAA_1381_MONOMER or MetaCyc_GJAA_1916_MONOMER

965. MNXR20369_i, EC 2.3.1.-
   5 H(+) + N-formylmethanofuran(5-) + 5,6,7,8-tetrahydrosarcinapterin ⇌ 4 H(+) + 5-formyl-tetrahydrosarcinapterin + methanofuranate(4-)  (intracellular)
   Genes: MetaCyc_GJAA_3562_MONOMER or MetaCyc_GJAA_3736_MONOMER

966. MNXR63637_i, EC 2.6.1.-
   H(+) + an aminated amine donor + vanillin ⇌ vanillylamine + a deaminated amine donor  (intracellular)
   Genes: MetaCyc_GJAA_6267_MONOMER or MetaCyc_GJAA_6337_MONOMER or MetaCyc_GJAA_3770_MONOMER or MetaCyc_GJAA_2068_MONOMER or MetaCyc_GJAA_2145_MONOMER or MetaCyc_GJAA_2650_MONOMER

967. MNXR9190_i, EC 5.4.99.25
   a tRNA pseudouridine55 ⇌ a tRNA uridine55  (intracellular)
   Genes: MetaCyc_GJAA_2858_MONOMER

968. ATP:D-hexose 6-phosphotransferase (MNXR11794_i), EC 2.7.1.1
   H(+) + D-hexose 6-phosphate + ADP ⇌ D-hexose + ATP  (intracellular)
   Genes: MetaCyc_GJAA_152_MONOMER
   KEGG R02848

969. MNXR9191_i, EC 5.4.99.26
   a tRNA pseudouridine65 ⇌ a tRNA uridine65  (intracellular)
   Genes: MetaCyc_GJAA_2858_MONOMER

970. MNXR9192_i, EC 5.4.99.27
   a tRNA pseudouridine13 ⇌ a tRNA uridine13  (intracellular)
   Genes: MetaCyc_GJAA_2858_MONOMER

971. MNXR20475_i, EC 2.7.1.95
   H(+) + a kanamycin-3-phosphate + ADP ⇌ kanamycins + ATP  (intracellular)
   Genes: MetaCyc_GJAA_5927_MONOMER or MetaCyc_GJAA_1172_MONOMER

972. MNXR48354_i, EC 5.4.99.12
   a tRNA pseudouridine38-40 ⇌ a tRNA uridine38-40  (intracellular)
   Genes: MetaCyc_GJAA_2309_MONOMER or MetaCyc_GJAA_2858_MONOMER

973. MNXR63492_i, EC 2.4.1.-
   myo-inositol + D-galactosylononitol ⇌ 1D-4-O-methyl-myo-inositol + galactinol  (intracellular)
   Genes: MetaCyc_GJAA_572_MONOMER

974. MNXR63918_i, EC 3.1.2.-
   H2O + 3-trans,5-cis-tetradecadienoyl-CoA ⇌ H(+) + CoA + 3-trans,5-cis-tetradecadienoate  (intracellular)
   Genes: MetaCyc_GJAA_767_MONOMER or MetaCyc_GJAA_1527_MONOMER

975. D-5-monosubstituted-hydantoin racemase (MNXR24014_i), EC 5.1.99.5
   a D-5-monosubstituted hydantoin ⇌ an L-5-monosubstituted hydantoin  (intracellular)
   Genes: MetaCyc_GJAA_4083_MONOMER or MetaCyc_GJAA_4345_MONOMER
   KEGG R09704

976. MNXR9193_i, EC 5.4.99.28
   a tRNA pseudouridine32 ⇌ a tRNA uridine32  (intracellular)
   Genes: MetaCyc_GJAA_2858_MONOMER

977. MNXR63871_i
   ADP + single-stranded DNA + phosphate ⇌ a supercoiled duplex DNA + ATP  (intracellular)
   Genes: MetaCyc_GJAA_5958_MONOMER or MetaCyc_GJAA_3447_MONOMER or MetaCyc_GJAA_7_MONOMER or MetaCyc_GJAA_206_MONOMER or MetaCyc_GJAA_1549_MONOMER or MetaCyc_GJAA_1651_MONOMER or MetaCyc_GJAA_1750_MONOMER or MetaCyc_GJAA_1860_MONOMER or MetaCyc_GJAA_1863_MONOMER or MetaCyc_GJAA_2327_MONOMER

978. MNXR63743_i
   L-5-benzyl-hydantoin ⇌ D-5-benzyl-hydantoin  (intracellular)
   Genes: MetaCyc_GJAA_4083_MONOMER or MetaCyc_GJAA_4345_MONOMER

979. MNXR20037_i, EC 5.3.3.14
   a cis-Δ3-decenoyl-[acp] ⇌ a trans-Δ2-decenoyl-[acp]  (intracellular)

980. MNXR62606_i, EC 3.1.1.29
   H2O + Asn-tRNA(Asn) ⇌ 2 H(+) + L-asparagine zwitterion + tRNA(Asn)  (intracellular)
   Genes: MetaCyc_GJAA_1816_MONOMER

981. MNXR10991_i, EC 3.5.2.2
   H(+) + N-carbamoylglycine ⇌ hydantoin + H2O  (intracellular)
   Genes: MetaCyc_GJAA_5567_MONOMER or MetaCyc_GJAA_4084_MONOMER or MetaCyc_GJAA_3724_MONOMER

982. MNXR24096_i, EC 1.14.13.105
   H(+) + 3-isopropenyl-6-oxoheptanoate ⇌ 7-hydroxy-4-isopropenyl-7-methyloxepan-2-one  (intracellular)

983. R03445 (MNXR3187_i)
   H(+) + 4-(2-aminophenyl)-2,4-dioxobutanoate ⇌ H(+) + kynurenate + H2O  (intracellular)
   KEGG R03445

984. MNXR56429_i, EC 3.1.3.3
   H(+) + serine zwitterion + phosphate ⇌ H(+) + O-phosphonatooxyserine(2-) + H2O  (intracellular)
   Genes: MetaCyc_GJAA_2070_MONOMER

985. MNXR62102_i, EC 2.5.1.17
   ATP + cob(I)yrinate a,c-diamide ⇌ adenosylcob(III)yrinate a,c-diamide + triphosphate(4-)  (intracellular)
   Genes: MetaCyc_GJAA_5971_MONOMER or MetaCyc_GJAA_1160_MONOMER

986. MNXR63184_i
   2-acylglycerol ⇌ a monoacylglycerol  (intracellular)

987. MNXR20038_i, EC 5.3.4.1
   a protein with correct disulfide bonds ⇌ a protein with incorrect disulfide bonds  (intracellular)
   Genes: MetaCyc_GJAA_5285_MONOMER

988. MNXR11325_i, EC 2.7.8.26
   H(+) + GMP(3-) + adenosylcobalamin 5'-phosphate ⇌ adenosylcobinamide-GDP + alpha-ribazole 5'-phosphate(2-)  (intracellular)
   Genes: MetaCyc_GJAA_2312_MONOMER

989. R03954 (MNXR59571_i)
   H(+) + H2O + xanthurenate ⇌ H(+) + 4-(2-amino-3-hydroxyphenyl)-2,4-dioxobutanoate  (intracellular)
   KEGG R03954

990. MNXR63002_i
   2-Hydroxy-2,4-pentadienoate ⇌ (3Z)-2-oxopent-3-enoate  (intracellular)

991. MNXR20567_i, EC 2.7.1.59
   H(+) + N-acetyl-D-glucosamine 6-phosphate + ADP ⇌ N-acetyl-beta-D-glucosamine + ATP  (intracellular)

992. BIOMASS_REACTION
   glycine + L-tyrosine zwitterion + L-aspartate(1-) + L-lysinium(1+) + L-threonine zwitterion + L-isoleucine zwitterion + L-leucine zwitterion + L-valine zwitterion + L-argininium(1+) + L-asparagine zwitterion + glutamate(1-) + L-glutamine zwitterion + L-proline + L-histidine zwitterion + L-alanine zwitterion + L-serine + L-cysteine zwitterion + L-methionine zwitterion + L-phenylalanine + L-tryptophan zwitterion + AMP + GMP(3-) + CMP + UMP(2-) + dAMP + dGMP(2-) + dCMP(2-) + dTMP + glycogen + ATP → ADP + phosphate + biomass  (biomass)

993. MNXR19827_i, EC 3.4.11.-, 3.4.11.2, 3.4.21.-
   polypeptide ⇌ 2 polypeptide  (intracellular)
   Genes: MetaCyc_GJAA_5522_MONOMER or MetaCyc_GJAA_5606_MONOMER or MetaCyc_GJAA_3258_MONOMER or MetaCyc_GJAA_1469_MONOMER or MetaCyc_GJAA_2581_MONOMER or MetaCyc_GJAA_3657_MONOMER

994. MNXR20651_i, EC 2.7.4.1
   ATP + long chain polyphosphate ⇌ long chain polyphosphate + ADP  (intracellular)
   Genes: MetaCyc_GJAA_1287_MONOMER

995. MNXR20341_i, EC 3.6.1.11
   H2O + long chain polyphosphate ⇌ long chain polyphosphate + phosphate  (intracellular)
   Genes: MetaCyc_GJAA_1286_MONOMER or MetaCyc_GJAA_1982_MONOMER

996. MNXR22554_i, EC 3.5.3.1
   H(+) + urea + L-canaline ⇌ L-canavanine + H2O  (intracellular)
   Genes: MetaCyc_GJAA_4788_MONOMER or MetaCyc_GJAA_4305_MONOMER

997. RXN-13775
   D-idonate: C6H11O7 ⇌ 2-dehydro-3-deoxy-D-galactonate + H2O  (intracellular)